267747.3 (emmamglass/PATHGENN): Galactose metabolism
Organism: Cutibacterium acnes KPA171202
20 reactions and 25 genes.
The model file names no subsystems; reactions are grouped by the subsystem or pathway that their identifiers have in BiGG, VMH, KEGG or MetaCyc, so a group may be only a fragment of its pathway.
Gene identifiers with a prefix, such as pac:PPA0090, appear to be sequence matches in KEGG and can belong to other species.

- D-Tagatose 6-phosphate + ATP <=> D-Tagatose 1,6-biphosphate + ADP + H+ in the cytosol. ATP:D-tagatose-6-phosphate 1-phosphotransferase (EC 2.7.1.11, 2.7.1.144, 2.7.1.56), encoded by pac:PPA0090 or pac:PPA0143 or pak:HMPREF0675_5342.
- CTP + D-Tagatose 6-phosphate <=> H+ + CDP + D-Tagatose 1,6-biphosphate in the cytosol. CTP:D-Tagatose 6-phosphate 1-phosphotransferase (EC 2.7.1.11), encoded by pac:PPA0143 or pak:HMPREF0675_5342.
- ITP + D-Tagatose 6-phosphate <=> H+ + IDP + D-Tagatose 1,6-biphosphate in the cytosol. ITP:D-Tagatose 6-phosphate 1-phosphotransferase (EC 2.7.1.11), encoded by pac:PPA0143 or pak:HMPREF0675_5342.
- UTP + D-Tagatose 6-phosphate <=> UDP + H+ + D-Tagatose 1,6-biphosphate in the cytosol. UTP:D-Tagatose 6-phosphate 1-phosphotransferase (EC 2.7.1.11), encoded by pac:PPA0143 or pak:HMPREF0675_5342.
- Manninotriose + H2O <=> Galactose + Melibiose in the cytosol. Manninotriose Galactohydrolase (EC 3.2.1.22), encoded by pac:PPA2057.
- Galactosylglycerol + H2O <=> Glycerol + Galactose in the cytosol. Galactosylglycerol Galactohydrolase (EC 3.2.1.22), encoded by pac:PPA2057.
- Melibiitol + H2O <=> Sorbitol + Galactose in the cytosol. Melibiitol Galactohydrolase (EC 3.2.1.22), encoded by pac:PPA2057.
- Epimelibiose + H2O <=> D-Mannose + Galactose in the cytosol. Epimelibiose Galactohydrolase (EC 3.2.1.22), encoded by pac:PPA2057.
- Galactinol + H2O <=> Galactose + L-Inositol in the cytosol. 3-O-Alpha-D-Galactosyl-1D-Myo-Inositol Galactohydrolase (EC 3.2.1.22), encoded by pac:PPA2057.
- ATP + Galactose <=> ADP + H+ + D-Galactose 1-phosphate in the cytosol. ATP:D-galactose 1-phosphotransferase (EC 2.7.1.6), encoded by pac:PPA2287 or pac:PPA2192.
- D-Galactose 1-phosphate + UDP-glucose <=> UDP-galactose + Glucose-1-phosphate in the cytosol. UDPglucose:alpha-D-galactose-1-phosphate uridylyltransferase (EC 2.7.7.12), encoded by pcay:FRD00_02935.
- UDP-glucose <=> UDP-galactose in the cytosol. 4-epimerase (EC 5.1.3.2), encoded by kfl:Kfla_2495 or pac:PPA0069.
- Melibiose + H2O <=> alpha-D-Galactose + ALPHA-D-GLUCOSE in the cytosol. Melibiose Galactohydrolase (EC 3.2.1.22), encoded by pac:PPA2057.
- Melitose + H2O <=> Sucrose + alpha-D-Galactose in the cytosol. R06070 (EC 3.2.1.-, 3.2.1.22), encoded by pac:PPA2057.
- H2O + Sucrose <=> D-Fructose + ALPHA-D-GLUCOSE in the cytosol. Sucrose Alpha-Glucohydrolase (EC 3.2.1.10, 3.2.1.20, 3.2.1.26), encoded by pac:PPA2332 or pac:PPA1630.
- H2O + beta-Lactose <=> beta D-Galactose + ALPHA-D-GLUCOSE in the cytosol. Lactose galactohydrolase (EC 3.2.1.108), encoded by pac:PPA1700 or ttm:Tthe_1930 or alus:STSP2_02529.
- Stachyose + H2O <=> Melitose + alpha-D-Galactose in the cytosol. R03634 (EC 3.2.1.22), encoded by pac:PPA2057.
- Dulcose + Protein N-pros-phosphohistidine <=> Galactitol 1-phosphate + Protein histidine in the cytosol. Protein-N(pai)-phosphohistidine:sugar N(pai)-phosphotransferase (EC 2.7.1.69), encoded by pac:PPA0366 or pac:PPA0023 or pac:PPA0022 or pac:PPA0356 or pac:PPA0021 or pac:PPA0365.
- beta-Lactose + Protein N-pros-phosphohistidine <=> Lactose-6-phosphate + Protein histidine in the cytosol. Protein-N(pai)-phosphohistidine:sugar N(pai)-phosphotransferase (EC 2.7.1.69), encoded by avs:AWM76_08810 or scar:DWB96_03700 or lra:LRHK_640.
- H2O => beta D-Galactose in the cytosol. Galactan Galactohydrolase (EC 3.2.1.145, 3.2.1.23), encoded by pac:PPA1700 or prl:BCB70_09295 or arh:AHiyo8_44430 or ttm:Tthe_1930 or alus:STSP2_02529.